A KEGG organism pathway
Organism: Vibrio cholerae O1 O395 (Prokaryotes > Bacteria > other Gammaproteobacteria > Vibrio)
Projected from a reference pathway through KEGG orthologs, so not all of it need apply to this organism.

Reaction sequence 1
Step 1: Acetyl-[acyl-carrier protein] + Malonyl-[acyl-carrier protein] => Acetoacetyl-[acp]. Acetyl-[acyl-carrier protein] + Malonyl-[acyl-carrier protein] <=> Acetoacetyl-[acp] + CO2 + Acyl-carrier protein (R04355, EC 2.3.1.179, 2.3.1.41). Catalysed by 3-oxoacyl-[acyl-carrier-protein] synthase I: fabB (VC0395_A1693); 3-oxoacyl-[acyl-carrier-protein] synthase II: fabF (VC0395_A1605).
Step 2: Acetoacetyl-[acp] => (3R)-3-Hydroxybutanoyl-[acyl-carrier protein]. (3R)-3-Hydroxybutanoyl-[acyl-carrier protein] + NADP+ <=> Acetoacetyl-[acp] + NADPH + H+ (R04533, EC 1.1.1.100). Catalysed by 3-oxoacyl-[acyl-carrier protein] reductase: fabG (VC0395_A1607).
Step 3: (3R)-3-Hydroxybutanoyl-[acyl-carrier protein] => But-2-enoyl-[acyl-carrier protein]. (3R)-3-Hydroxybutanoyl-[acyl-carrier protein] <=> But-2-enoyl-[acyl-carrier protein] + H2O (R04428, EC 4.2.1.59). Catalysed by 3-hydroxyacyl-[acyl-carrier protein] dehydratase / trans-2-decenoyl-[acyl-carrier protein] isomerase: fabA (VC0395_A1091); 3-hydroxyacyl-[acyl-carrier-protein] dehydratase: fabZ (VC0395_A1840).
Step 4: But-2-enoyl-[acyl-carrier protein] => Butyryl-[acp]. Butyryl-[acp] + NAD+ <=> But-2-enoyl-[acyl-carrier protein] + NADH + H+ (R04429, EC 1.3.1.9). Catalysed by enoyl-[acyl-carrier protein] reductase / trans-2-enoyl-CoA reductase (NAD+): VC0395_0725, VC0395_A1339.
Step 5: Butyryl-[acp] + Malonyl-[acyl-carrier protein] => 3-Oxohexanoyl-[acp]. Butyryl-[acp] + Malonyl-[acyl-carrier protein] <=> 3-Oxohexanoyl-[acp] + CO2 + Acyl-carrier protein (R04952, EC 2.3.1.179, 2.3.1.41). Catalysed by 3-oxoacyl-[acyl-carrier-protein] synthase I: fabB; 3-oxoacyl-[acyl-carrier-protein] synthase II: fabF.
Step 6: 3-Oxohexanoyl-[acp] => (3R)-3-Hydroxyhexanoyl-[acyl-carrier protein]. (3R)-3-Hydroxyhexanoyl-[acyl-carrier protein] + NADP+ <=> 3-Oxohexanoyl-[acp] + NADPH + H+ (R04953, EC 1.1.1.100). Catalysed by 3-oxoacyl-[acyl-carrier protein] reductase: fabG.
Step 7: (3R)-3-Hydroxyhexanoyl-[acyl-carrier protein] => trans-Hex-2-enoyl-[acp]. (3R)-3-Hydroxyhexanoyl-[acyl-carrier protein] <=> trans-Hex-2-enoyl-[acp] + H2O (R04954, EC 4.2.1.59). Catalysed by 3-hydroxyacyl-[acyl-carrier protein] dehydratase / trans-2-decenoyl-[acyl-carrier protein] isomerase: fabA; 3-hydroxyacyl-[acyl-carrier-protein] dehydratase: fabZ.
Step 8: trans-Hex-2-enoyl-[acp] => Hexanoyl-[acp]. Hexanoyl-[acp] + NAD+ <=> trans-Hex-2-enoyl-[acp] + NADH + H+ (R04955, EC 1.3.1.9). Catalysed by enoyl-[acyl-carrier protein] reductase / trans-2-enoyl-CoA reductase (NAD+): VC0395_0725, VC0395_A1339.
Step 9: Hexanoyl-[acp] + Malonyl-[acyl-carrier protein] => 3-Oxooctanoyl-[acp]. Hexanoyl-[acp] + Malonyl-[acyl-carrier protein] <=> 3-Oxooctanoyl-[acp] + CO2 + Acyl-carrier protein (R04957, EC 2.3.1.179, 2.3.1.41). Catalysed by 3-oxoacyl-[acyl-carrier-protein] synthase I: fabB; 3-oxoacyl-[acyl-carrier-protein] synthase II: fabF.
Step 10: 3-Oxooctanoyl-[acp] => (3R)-3-Hydroxyoctanoyl-[acyl-carrier protein]. (3R)-3-Hydroxyoctanoyl-[acyl-carrier protein] + NADP+ <=> 3-Oxooctanoyl-[acp] + NADPH + H+ (R04536, EC 1.1.1.100). Catalysed by 3-oxoacyl-[acyl-carrier protein] reductase: fabG.
Step 11: (3R)-3-Hydroxyoctanoyl-[acyl-carrier protein] => trans-Oct-2-enoyl-[acp]. (3R)-3-Hydroxyoctanoyl-[acyl-carrier protein] <=> trans-Oct-2-enoyl-[acp] + H2O (R04537, EC 4.2.1.59). Catalysed by 3-hydroxyacyl-[acyl-carrier protein] dehydratase / trans-2-decenoyl-[acyl-carrier protein] isomerase: fabA; 3-hydroxyacyl-[acyl-carrier-protein] dehydratase: fabZ.
Step 12: trans-Oct-2-enoyl-[acp] => Octanoyl-[acp]. Octanoyl-[acp] + NAD+ <=> trans-Oct-2-enoyl-[acp] + NADH + H+ (R04958, EC 1.3.1.9). Catalysed by enoyl-[acyl-carrier protein] reductase / trans-2-enoyl-CoA reductase (NAD+): VC0395_0725, VC0395_A1339.
Step 13: Octanoyl-[acp] + Malonyl-[acyl-carrier protein] => 3-Oxodecanoyl-[acp]. Octanoyl-[acp] + Malonyl-[acyl-carrier protein] <=> 3-Oxodecanoyl-[acp] + CO2 + Acyl-carrier protein (R04960, EC 2.3.1.179, 2.3.1.41). Catalysed by 3-oxoacyl-[acyl-carrier-protein] synthase I: fabB; 3-oxoacyl-[acyl-carrier-protein] synthase II: fabF.
Step 14: 3-Oxodecanoyl-[acp] => (3R)-3-Hydroxydecanoyl-[acyl-carrier protein]. (3R)-3-Hydroxydecanoyl-[acyl-carrier protein] + NADP+ <=> 3-Oxodecanoyl-[acp] + NADPH (R04534, EC 1.1.1.100). Catalysed by 3-oxoacyl-[acyl-carrier protein] reductase: fabG.
Step 15: (3R)-3-Hydroxydecanoyl-[acyl-carrier protein] => trans-Dec-2-enoyl-[acp]. (3R)-3-Hydroxydecanoyl-[acyl-carrier protein] <=> trans-Dec-2-enoyl-[acp] + H2O (R04535, EC 4.2.1.59). Catalysed by 3-hydroxyacyl-[acyl-carrier protein] dehydratase / trans-2-decenoyl-[acyl-carrier protein] isomerase: fabA; 3-hydroxyacyl-[acyl-carrier-protein] dehydratase: fabZ.
Step 16: trans-Dec-2-enoyl-[acp] => Decanoyl-[acp]. Decanoyl-[acp] + NAD+ <=> trans-Dec-2-enoyl-[acp] + NADH + H+ (R04961, EC 1.3.1.9). Catalysed by enoyl-[acyl-carrier protein] reductase / trans-2-enoyl-CoA reductase (NAD+): VC0395_0725, VC0395_A1339.
Step 17: Decanoyl-[acp] + Malonyl-[acyl-carrier protein] => 3-Oxododecanoyl-[acp]. Decanoyl-[acp] + Malonyl-[acyl-carrier protein] <=> 3-Oxododecanoyl-[acp] + CO2 + Acyl-carrier protein (R04963, EC 2.3.1.179, 2.3.1.41). Catalysed by 3-oxoacyl-[acyl-carrier-protein] synthase I: fabB; 3-oxoacyl-[acyl-carrier-protein] synthase II: fabF.
Step 18: 3-Oxododecanoyl-[acp] => (3R)-3-Hydroxydodecanoyl-[acyl-carrier protein]. (3R)-3-Hydroxydodecanoyl-[acyl-carrier protein] + NADP+ <=> 3-Oxododecanoyl-[acp] + NADPH + H+ (R04964, EC 1.1.1.100). Catalysed by 3-oxoacyl-[acyl-carrier protein] reductase: fabG.
Step 19: (3R)-3-Hydroxydodecanoyl-[acyl-carrier protein] => trans-Dodec-2-enoyl-[acp]. (3R)-3-Hydroxydodecanoyl-[acyl-carrier protein] <=> trans-Dodec-2-enoyl-[acp] + H2O (R04965, EC 4.2.1.59). Catalysed by 3-hydroxyacyl-[acyl-carrier protein] dehydratase / trans-2-decenoyl-[acyl-carrier protein] isomerase: fabA; 3-hydroxyacyl-[acyl-carrier-protein] dehydratase: fabZ.
Step 20: trans-Dodec-2-enoyl-[acp] => Dodecanoyl-[acyl-carrier protein]. Dodecanoyl-[acyl-carrier protein] + NAD+ <=> trans-Dodec-2-enoyl-[acp] + NADH + H+ (R04724, EC 1.3.1.9). Catalysed by enoyl-[acyl-carrier protein] reductase / trans-2-enoyl-CoA reductase (NAD+): VC0395_0725, VC0395_A1339.
Step 21: Dodecanoyl-[acyl-carrier protein] + Malonyl-[acyl-carrier protein] => 3-Oxotetradecanoyl-[acp]. Dodecanoyl-[acyl-carrier protein] + Malonyl-[acyl-carrier protein] <=> 3-Oxotetradecanoyl-[acp] + CO2 + Acyl-carrier protein (R04726, EC 2.3.1.179, 2.3.1.41). Catalysed by 3-oxoacyl-[acyl-carrier-protein] synthase I: fabB; 3-oxoacyl-[acyl-carrier-protein] synthase II: fabF.
Step 22: 3-Oxotetradecanoyl-[acp] => (3R)-3-Hydroxytetradecanoyl-[acyl-carrier protein]. (3R)-3-Hydroxytetradecanoyl-[acyl-carrier protein] + NADP+ <=> 3-Oxotetradecanoyl-[acp] + NADPH + H+ (R04566, EC 1.1.1.100). Catalysed by 3-oxoacyl-[acyl-carrier protein] reductase: fabG.
Step 23: (3R)-3-Hydroxytetradecanoyl-[acyl-carrier protein] => trans-Tetradec-2-enoyl-[acp]. (3R)-3-Hydroxytetradecanoyl-[acyl-carrier protein] <=> trans-Tetradec-2-enoyl-[acp] + H2O (R04568, EC 4.2.1.59). Catalysed by 3-hydroxyacyl-[acyl-carrier protein] dehydratase / trans-2-decenoyl-[acyl-carrier protein] isomerase: fabA; 3-hydroxyacyl-[acyl-carrier-protein] dehydratase: fabZ.
Step 24: trans-Tetradec-2-enoyl-[acp] => Tetradecanoyl-[acp]. Tetradecanoyl-[acp] + NAD+ <=> trans-Tetradec-2-enoyl-[acp] + NADH + H+ (R04966, EC 1.3.1.9). Catalysed by enoyl-[acyl-carrier protein] reductase / trans-2-enoyl-CoA reductase (NAD+): VC0395_0725, VC0395_A1339.
Step 25: Tetradecanoyl-[acp] + Malonyl-[acyl-carrier protein] => 3-Oxohexadecanoyl-[acp]. Tetradecanoyl-[acp] + Malonyl-[acyl-carrier protein] <=> 3-Oxohexadecanoyl-[acp] + CO2 + Acyl-carrier protein (R04968, EC 2.3.1.179, 2.3.1.41). Catalysed by 3-oxoacyl-[acyl-carrier-protein] synthase I: fabB; 3-oxoacyl-[acyl-carrier-protein] synthase II: fabF.
Step 26: 3-Oxohexadecanoyl-[acp] => (3R)-3-Hydroxypalmitoyl-[acyl-carrier protein]. (3R)-3-Hydroxypalmitoyl-[acyl-carrier protein] + NADP+ <=> 3-Oxohexadecanoyl-[acp] + NADPH + H+ (R04543, EC 1.1.1.100). Catalysed by 3-oxoacyl-[acyl-carrier protein] reductase: fabG.
Step 27: (3R)-3-Hydroxypalmitoyl-[acyl-carrier protein] => trans-Hexadec-2-enoyl-[acp]. (3R)-3-Hydroxypalmitoyl-[acyl-carrier protein] <=> trans-Hexadec-2-enoyl-[acp] + H2O (R04544, EC 4.2.1.59). Catalysed by 3-hydroxyacyl-[acyl-carrier protein] dehydratase / trans-2-decenoyl-[acyl-carrier protein] isomerase: fabA; 3-hydroxyacyl-[acyl-carrier-protein] dehydratase: fabZ.
Step 28: trans-Hexadec-2-enoyl-[acp] => Hexadecanoyl-[acp]. Hexadecanoyl-[acp] + NAD+ <=> trans-Hexadec-2-enoyl-[acp] + NADH + H+ (R04969, EC 1.3.1.9). Catalysed by enoyl-[acyl-carrier protein] reductase / trans-2-enoyl-CoA reductase (NAD+): VC0395_0725, VC0395_A1339.

Reaction sequence 2 (genes listed for only part of it)
Step 1: Palmitoyl-CoA => trans-Hexadec-2-enoyl-CoA. Palmitoyl-CoA + FAD <=> trans-Hexadec-2-enoyl-CoA + FADH2 (R01279, EC 1.3.99.-). Catalysed by acyl-CoA dehydrogenase: VC0395_A1340, VC0395_A1823.
Step 2: trans-Hexadec-2-enoyl-CoA <=> (S)-3-Hydroxyhexadecanoyl-CoA. (S)-3-Hydroxyhexadecanoyl-CoA <=> trans-Hexadec-2-enoyl-CoA + H2O (R04738, EC 4.2.1.17). Catalysed by 3-hydroxyacyl-CoA dehydrogenase / enoyl-CoA hydratase / 3-hydroxybutyryl-CoA epimerase: yfcX (VC0395_A0565); 3-hydroxyacyl-CoA dehydrogenase / enoyl-CoA hydratase / 3-hydroxybutyryl-CoA epimerase / enoyl-CoA isomerase: fadB (VC0395_A2534).
Step 3: (S)-3-Hydroxyhexadecanoyl-CoA <=> 3-Oxopalmitoyl-CoA. (S)-3-Hydroxyhexadecanoyl-CoA + NAD+ <=> 3-Oxopalmitoyl-CoA + NADH + H+ (R04737, EC 1.1.1.35). Catalysed by 3-hydroxyacyl-CoA dehydrogenase / enoyl-CoA hydratase / 3-hydroxybutyryl-CoA epimerase: yfcX; 3-hydroxyacyl-CoA dehydrogenase / enoyl-CoA hydratase / 3-hydroxybutyryl-CoA epimerase / enoyl-CoA isomerase: fadB.
Step 4: 3-Oxopalmitoyl-CoA <=> Tetradecanoyl-CoA + Acetyl-CoA. Tetradecanoyl-CoA + Acetyl-CoA <=> CoA + 3-Oxopalmitoyl-CoA (R03991, EC 2.3.1.16). Catalysed by acetyl-CoA acyltransferase: hadHB (VC0395_A0564), fadA (VC0395_A2533).
Step 5: Tetradecanoyl-CoA => trans-Tetradec-2-enoyl-CoA. Tetradecanoyl-CoA + FAD <=> trans-Tetradec-2-enoyl-CoA + FADH2 (R03990, EC 1.3.99.-). Catalysed by acyl-CoA dehydrogenase: VC0395_A1340, VC0395_A1823.
Step 6: trans-Tetradec-2-enoyl-CoA <=> (S)-3-Hydroxytetradecanoyl-CoA. (S)-3-Hydroxytetradecanoyl-CoA <=> trans-Tetradec-2-enoyl-CoA + H2O (R04740, EC 4.2.1.17). Catalysed by 3-hydroxyacyl-CoA dehydrogenase / enoyl-CoA hydratase / 3-hydroxybutyryl-CoA epimerase: yfcX; 3-hydroxyacyl-CoA dehydrogenase / enoyl-CoA hydratase / 3-hydroxybutyryl-CoA epimerase / enoyl-CoA isomerase: fadB.
Step 7: (S)-3-Hydroxytetradecanoyl-CoA <=> 3-Oxotetradecanoyl-CoA. (S)-3-Hydroxytetradecanoyl-CoA + NAD+ <=> 3-Oxotetradecanoyl-CoA + NADH (R04739, EC 1.1.1.35). Catalysed by 3-hydroxyacyl-CoA dehydrogenase / enoyl-CoA hydratase / 3-hydroxybutyryl-CoA epimerase: yfcX; 3-hydroxyacyl-CoA dehydrogenase / enoyl-CoA hydratase / 3-hydroxybutyryl-CoA epimerase / enoyl-CoA isomerase: fadB.
Step 8: 3-Oxotetradecanoyl-CoA <=> Lauroyl-CoA + Acetyl-CoA. Lauroyl-CoA + Acetyl-CoA <=> CoA + 3-Oxotetradecanoyl-CoA (R03858, EC 2.3.1.16). Catalysed by acetyl-CoA acyltransferase: hadHB, fadA.
Step 9: Lauroyl-CoA => 2-trans-Dodecenoyl-CoA. Lauroyl-CoA + FAD <=> 2-trans-Dodecenoyl-CoA + FADH2 (R03857, EC 1.3.99.-). Catalysed by acyl-CoA dehydrogenase: VC0395_A1340, VC0395_A1823.
Step 10: 2-trans-Dodecenoyl-CoA <=> (S)-3-Hydroxydodecanoyl-CoA. (S)-3-Hydroxydodecanoyl-CoA <=> 2-trans-Dodecenoyl-CoA + H2O (R04170, EC 4.2.1.17). Catalysed by 3-hydroxyacyl-CoA dehydrogenase / enoyl-CoA hydratase / 3-hydroxybutyryl-CoA epimerase: yfcX; 3-hydroxyacyl-CoA dehydrogenase / enoyl-CoA hydratase / 3-hydroxybutyryl-CoA epimerase / enoyl-CoA isomerase: fadB.
Step 11: (S)-3-Hydroxydodecanoyl-CoA <=> 3-Oxododecanoyl-CoA. (S)-3-Hydroxydodecanoyl-CoA + NAD+ <=> 3-Oxododecanoyl-CoA + NADH + H+ (R04741, EC 1.1.1.35). Catalysed by 3-hydroxyacyl-CoA dehydrogenase / enoyl-CoA hydratase / 3-hydroxybutyryl-CoA epimerase: yfcX; 3-hydroxyacyl-CoA dehydrogenase / enoyl-CoA hydratase / 3-hydroxybutyryl-CoA epimerase / enoyl-CoA isomerase: fadB.
Step 12: 3-Oxododecanoyl-CoA <=> Decanoyl-CoA + Acetyl-CoA. Decanoyl-CoA + Acetyl-CoA <=> CoA + 3-Oxododecanoyl-CoA (R04742, EC 2.3.1.16). Catalysed by acetyl-CoA acyltransferase: hadHB, fadA.
Step 13: Decanoyl-CoA => trans-Dec-2-enoyl-CoA. Decanoyl-CoA + FAD <=> trans-Dec-2-enoyl-CoA + FADH2 (R04754, EC 1.3.99.-). Catalysed by acyl-CoA dehydrogenase: VC0395_A1340, VC0395_A1823.
Step 14: trans-Dec-2-enoyl-CoA <=> (S)-Hydroxydecanoyl-CoA. (S)-Hydroxydecanoyl-CoA <=> trans-Dec-2-enoyl-CoA + H2O (R04744, EC 4.2.1.17). Catalysed by 3-hydroxyacyl-CoA dehydrogenase / enoyl-CoA hydratase / 3-hydroxybutyryl-CoA epimerase: yfcX; 3-hydroxyacyl-CoA dehydrogenase / enoyl-CoA hydratase / 3-hydroxybutyryl-CoA epimerase / enoyl-CoA isomerase: fadB.
Step 15: (S)-Hydroxydecanoyl-CoA <=> 3-Oxodecanoyl-CoA. Reaction R04743. No gene is listed for this step.
Step 16: 3-Oxodecanoyl-CoA <=> Octanoyl-CoA + Acetyl-CoA. Octanoyl-CoA + Acetyl-CoA <=> CoA + 3-Oxodecanoyl-CoA (R03778, EC 2.3.1.16). Catalysed by acetyl-CoA acyltransferase: hadHB, fadA.
Step 17: Octanoyl-CoA => trans-Oct-2-enoyl-CoA. Octanoyl-CoA + FAD <=> trans-Oct-2-enoyl-CoA + FADH2 (R03777, EC 1.3.99.-). Catalysed by acyl-CoA dehydrogenase: VC0395_A1340, VC0395_A1823.
Step 18: trans-Oct-2-enoyl-CoA <=> (S)-3-Hydroxyoctanoyl-CoA. (S)-3-Hydroxyoctanoyl-CoA <=> trans-Oct-2-enoyl-CoA + H2O (R04746, EC 4.2.1.17). Catalysed by 3-hydroxyacyl-CoA dehydrogenase / enoyl-CoA hydratase / 3-hydroxybutyryl-CoA epimerase: yfcX; 3-hydroxyacyl-CoA dehydrogenase / enoyl-CoA hydratase / 3-hydroxybutyryl-CoA epimerase / enoyl-CoA isomerase: fadB.
Step 19: (S)-3-Hydroxyoctanoyl-CoA <=> 3-Oxooctanoyl-CoA. (S)-3-Hydroxyoctanoyl-CoA + NAD+ <=> 3-Oxooctanoyl-CoA + NADH + H+ (R04745, EC 1.1.1.35). Catalysed by 3-hydroxyacyl-CoA dehydrogenase / enoyl-CoA hydratase / 3-hydroxybutyryl-CoA epimerase: yfcX; 3-hydroxyacyl-CoA dehydrogenase / enoyl-CoA hydratase / 3-hydroxybutyryl-CoA epimerase / enoyl-CoA isomerase: fadB.
Step 20: 3-Oxooctanoyl-CoA <=> Hexanoyl-CoA + Acetyl-CoA. Hexanoyl-CoA + Acetyl-CoA <=> CoA + 3-Oxooctanoyl-CoA (R04747, EC 2.3.1.16). Catalysed by acetyl-CoA acyltransferase: hadHB, fadA.
Step 21: Hexanoyl-CoA => trans-Hex-2-enoyl-CoA. Hexanoyl-CoA + FAD <=> trans-Hex-2-enoyl-CoA + FADH2 (R04751, EC 1.3.99.-). Catalysed by acyl-CoA dehydrogenase: VC0395_A1340, VC0395_A1823.
Step 22: trans-Hex-2-enoyl-CoA <=> (S)-Hydroxyhexanoyl-CoA. (S)-Hydroxyhexanoyl-CoA <=> trans-Hex-2-enoyl-CoA + H2O (R04749, EC 4.2.1.17). Catalysed by 3-hydroxyacyl-CoA dehydrogenase / enoyl-CoA hydratase / 3-hydroxybutyryl-CoA epimerase: yfcX; 3-hydroxyacyl-CoA dehydrogenase / enoyl-CoA hydratase / 3-hydroxybutyryl-CoA epimerase / enoyl-CoA isomerase: fadB.
Step 23: (S)-Hydroxyhexanoyl-CoA <=> 3-Oxohexanoyl-CoA. (S)-Hydroxyhexanoyl-CoA + NAD+ <=> 3-Oxohexanoyl-CoA + NADH + H+ (R04748, EC 1.1.1.35). Catalysed by 3-hydroxyacyl-CoA dehydrogenase / enoyl-CoA hydratase / 3-hydroxybutyryl-CoA epimerase: yfcX; 3-hydroxyacyl-CoA dehydrogenase / enoyl-CoA hydratase / 3-hydroxybutyryl-CoA epimerase / enoyl-CoA isomerase: fadB.
Step 24: 3-Oxohexanoyl-CoA <=> Butanoyl-CoA + Acetyl-CoA. Acetyl-CoA + Butanoyl-CoA <=> CoA + 3-Oxohexanoyl-CoA (R01177, EC 2.3.1.16, 2.3.1.9). Catalysed by acetyl-CoA C-acetyltransferase: VC0395_0630; acetyl-CoA acyltransferase: hadHB, fadA.
Step 25: Butanoyl-CoA <=> Crotonoyl-CoA. Butanoyl-CoA + FAD <=> FADH2 + Crotonoyl-CoA (R01175, EC 1.3.99.-). Catalysed by acyl-CoA dehydrogenase: VC0395_A1340, VC0395_A1823.
Step 26: Crotonoyl-CoA <=> (S)-3-Hydroxybutanoyl-CoA. (S)-3-Hydroxybutanoyl-CoA <=> Crotonoyl-CoA + H2O (R03026, EC 4.2.1.17). Catalysed by 3-hydroxyacyl-CoA dehydrogenase / enoyl-CoA hydratase / 3-hydroxybutyryl-CoA epimerase: yfcX; 3-hydroxyacyl-CoA dehydrogenase / enoyl-CoA hydratase / 3-hydroxybutyryl-CoA epimerase / enoyl-CoA isomerase: fadB.
Step 27: (S)-3-Hydroxybutanoyl-CoA <=> Acetoacetyl-CoA. (S)-3-Hydroxybutanoyl-CoA + NAD+ <=> Acetoacetyl-CoA + NADH + H+ (R01975, EC 1.1.1.35). Catalysed by 3-hydroxyacyl-CoA dehydrogenase / enoyl-CoA hydratase / 3-hydroxybutyryl-CoA epimerase: yfcX; 3-hydroxyacyl-CoA dehydrogenase / enoyl-CoA hydratase / 3-hydroxybutyryl-CoA epimerase / enoyl-CoA isomerase: fadB.
Step 28: Acetoacetyl-CoA <=> Acetyl-CoA. 2 Acetyl-CoA <=> CoA + Acetoacetyl-CoA (R00238, EC 2.3.1.16, 2.3.1.9). Catalysed by acetyl-CoA C-acetyltransferase: VC0395_0630; acetyl-CoA acyltransferase: hadHB, fadA.

Reaction sequence 3 (genes listed for only part of it)
Step 1: Acetyl-CoA => Malonyl-CoA. ATP + Acetyl-CoA + HCO3- <=> ADP + Orthophosphate + Malonyl-CoA (R00742, EC 6.4.1.2). Catalysed by acetyl-CoA carboxylase, biotin carboxylase subunit: accC (VC0395_A2688); acetyl-CoA carboxylase carboxyl transferase subunit alpha: accA (VC0395_A1835); acetyl-CoA carboxylase carboxyl transferase subunit beta: accD (VC0395_A0521); acetyl-CoA carboxylase biotin carboxyl carrier protein: accB (VC0395_A2689).
Step 2: Malonyl-CoA => Malonyl-[acyl-carrier protein]. Malonyl-CoA + Acyl-carrier protein <=> CoA + Malonyl-[acyl-carrier protein] (R01626, EC 2.3.1.39). Catalysed by [acyl-carrier-protein] S-malonyltransferase: fabD (VC0395_A1608).
Step 3: From the substrate of step 1: Acetyl-CoA => Acetyl-[acyl-carrier protein]. Reaction R01624. No gene is listed for this step.
Step 4: Acetyl-[acyl-carrier protein] + Malonyl-[acyl-carrier protein] => Acetoacetyl-[acp]. Reaction R04355 (fabB, fabF), as in step 1 of reaction sequence 1.
* Alternative to steps 3-4: Acetyl-CoA + Malonyl-[acyl-carrier protein] => Acetoacetyl-[acp]. Acetyl-CoA + Malonyl-[acyl-carrier protein] <=> Acetoacetyl-[acp] + CoA + CO2 (R10707, EC 2.3.1.180). Catalysed by 3-oxoacyl-[acyl-carrier-protein] synthase III: fabH-2 (VC0395_0689), fabH-1 (VC0395_A1609).

Further reactions
* Hexadecanoic acid => Palmitoyl-CoA. ATP + Hexadecanoic acid + CoA <=> AMP + Palmitoyl-CoA + Diphosphate (R01280, EC 6.2.1.3). Catalysed by long-chain-fatty-acid---CoA ligase: fadD (VC0395_A1570), VC0395_A1920, VC0395_A2060, rfbL (VC0395_A2629).
* Hexadecanoyl-[acp] => 3-Oxostearoyl-[acp]. Hexadecanoyl-[acp] + Malonyl-[acyl-carrier protein] <=> 3-Oxostearoyl-[acp] + Acyl-carrier protein + CO2 (R07762, EC 2.3.1.179, 2.3.1.41). Catalysed by 3-oxoacyl-[acyl-carrier-protein] synthase I: fabB; 3-oxoacyl-[acyl-carrier-protein] synthase II: fabF.
* 3-Oxostearoyl-[acp] => (3R)-3-Hydroxyoctadecanoyl-[acyl-carrier protein]. 3-Oxostearoyl-[acp] + NADPH + H+ <=> (3R)-3-Hydroxyoctadecanoyl-[acyl-carrier protein] + NADP+ (R07763, EC 1.1.1.100). Catalysed by 3-oxoacyl-[acyl-carrier protein] reductase: fabG.
* (3R)-3-Hydroxyoctadecanoyl-[acyl-carrier protein] => (2E)-Octadecenoyl-[acp]. (3R)-3-Hydroxyoctadecanoyl-[acyl-carrier protein] <=> (2E)-Octadecenoyl-[acp] + H2O (R07764, EC 2.3.1.-, 4.2.1.-). Catalysed by 3-hydroxyacyl-[acyl-carrier-protein] dehydratase: fabZ.

Name of this pathway: Fatty acid metabolism - Vibrio cholerae O1 O395
KEGG pathway vco01212
Class: Pathway map

Modules complete in this genome
* beta-Oxidation, acyl-CoA synthesis (M00086)
* Fatty acid biosynthesis, initiation (M00082)
* Fatty acid biosynthesis, elongation (M00083)
* beta-Oxidation (M00087)
